Tyrosine metabolism in Verminephrobacter eiseniae (strain EF01-2)
Subsystem of Path2Models BMID000000141883, a genome-scale metabolic model of Verminephrobacter eiseniae (strain EF01-2). It holds 30 reactions and 50 genes.
The model assigns no subsystems; reactions are grouped by the KEGG pathway of their KEGG reaction, so a group may be only a fragment of its pathway. Arrows are two-way because the pipeline did not curate directions.

1. Succinate-semialdehyde:NADP+ oxidoreductase, EC 1.2.1.16, 1.2.1.79
   2 H(+) + succinate(2-) + NADPH <=> 4-oxobutanoate + H2O + NADP(+)  (intracellular)
   Genes: VEIS_RS15555 [Veis_3197] or VEIS_RS19570 [Veis_4041] or VEIS_RS21865 [Veis_4520] or MetaCyc_GHY5_2167_MONOMER or MetaCyc_GHY5_3237_MONOMER or MetaCyc_GHY5_4089_MONOMER or MetaCyc_GHY5_4328_MONOMER or MetaCyc_GHY5_4572_MONOMER

2. 5-carboxymethyl-2-hydroxymuconic-semialdehyde:NADP+ oxidoreductase, EC 1.1.1.312, 1.2.1.45
   H(+) + H(+) + (3E)-5-oxopent-3-ene-1,2,5-tricarboxylate + NADPH <=> 5-Carboxymethyl-2-hydroxymuconic semialdehyde + H2O + NADP(+)  (intracellular)
   Genes: VEIS_RS00850 [Veis_0171]

3. 5-carboxymethyl-2-hydroxymuconic-semialdehyde:NAD+ oxidoreductase, EC 1.1.1.312, 1.2.1.45, 1.2.1.60
   2 H(+) + NADH(2-) + (3E)-5-oxopent-3-ene-1,2,5-tricarboxylate <=> 5-Carboxymethyl-2-hydroxymuconic semialdehyde + H2O + NAD(+)  (intracellular)
   Genes: VEIS_RS00850 [Veis_0171]

4. Succinate-semialdehyde:NAD+ oxidoreductase, EC 1.2.1.16, 1.2.1.24
   2 H(+) + NADH(2-) + succinate(2-) <=> 4-oxobutanoate + H2O + NAD(+)  (intracellular)
   Genes: VEIS_RS15555 [Veis_3197] or VEIS_RS19570 [Veis_4041] or VEIS_RS21865 [Veis_4520]

5. 3,4-dihydroxyphenylethyleneglycol:NAD+ oxidoreductase, EC 1.1.1.1
   3,4-dihydroxyphenylethyleneglycol + NAD(+) <=> H(+) + NADH(2-) + 3,4-dihydroxymandelaldehyde  (intracellular)
   Genes: VEIS_RS16020 [Veis_3295] or VEIS_RS19490 [Veis_4025] or VEIS_RS21350 [Veis_4413] or MetaCyc_GHY5_91_MONOMER or MetaCyc_GHY5_773_MONOMER or MetaCyc_GHY5_803_MONOMER or MetaCyc_GHY5_906_MONOMER or MetaCyc_GHY5_2256_MONOMER or MetaCyc_GHY5_2382_MONOMER or MetaCyc_GHY5_2532_MONOMER or MetaCyc_GHY5_2711_MONOMER or MetaCyc_GHY5_2847_MONOMER or MetaCyc_GHY5_3267_MONOMER or MetaCyc_GHY5_3335_MONOMER or MetaCyc_GHY5_3609_MONOMER or MetaCyc_GHY5_3854_MONOMER or MetaCyc_GHY5_4073_MONOMER or MetaCyc_GHY5_4465_MONOMER

6. 4-[(1R)-2-Amino-1-hydroxyethyl]-1,2-benzenediol:oxygen oxidoreductase(deaminating)(flavin-containing), EC 1.4.3.4
   H(+) + H2O + dioxygen + noradrenaline <=> H(+) + NH4(+) + 3,4-dihydroxymandelaldehyde + hydrogen peroxide  (intracellular)
   Genes: VEIS_RS03950 [Veis_0808]

7. 4-[(1R)-1-Hydroxy-2-(methylamino)ethyl]-1,2-benzenediol:oxygen oxidoreductase(deaminating)(flavin-containing), EC 1.4.3.4
   H2O + R-adrenaline + dioxygen <=> 3,4-dihydroxymandelaldehyde + hydrogen peroxide + methylammonium  (intracellular)
   Genes: VEIS_RS03950 [Veis_0808]

8. 3,4-Dihydroxymandelaldehyde:NAD+ oxidoreductase, EC 1.2.1.3, 1.2.1.5
   H(+) + H(+) + NADH(2-) + 3,4-dihydroxymandelate <=> 3,4-dihydroxymandelaldehyde + H2O + NAD(+)  (intracellular)
   Genes: MetaCyc_GHY5_2717_MONOMER or MetaCyc_GHY5_3036_MONOMER or MetaCyc_GHY5_3558_MONOMER

9. 4-Hydroxyphenylethanol:NAD+ oxidoreductase, EC 1.1.1.1, 1.1.1.90
   H(+) + NADH(2-) + (4-hydroxyphenyl)acetaldehyde <=> 2-(4-hydroxyphenyl)ethanol + NAD(+)  (intracellular)
   Genes: MetaCyc_GHY5_91_MONOMER or MetaCyc_GHY5_773_MONOMER or MetaCyc_GHY5_803_MONOMER or MetaCyc_GHY5_906_MONOMER or MetaCyc_GHY5_2256_MONOMER or MetaCyc_GHY5_2382_MONOMER or MetaCyc_GHY5_2532_MONOMER or MetaCyc_GHY5_2711_MONOMER or MetaCyc_GHY5_2847_MONOMER or MetaCyc_GHY5_3267_MONOMER or MetaCyc_GHY5_3335_MONOMER or MetaCyc_GHY5_3609_MONOMER or MetaCyc_GHY5_3854_MONOMER or MetaCyc_GHY5_4073_MONOMER or MetaCyc_GHY5_4465_MONOMER

10. 3,4-Dihydroxyphenylacetaldehyde:NAD+ oxidoreductase, EC 1.2.1.29, 1.2.1.3, 1.2.1.5
   2 H(+) + NADH(2-) + (3,4-dihydroxyphenyl)acetate <=> 3,4-dihydroxyphenylacetaldehyde + H2O + NAD(+)  (intracellular)
   Genes: MetaCyc_GHY5_2717_MONOMER or MetaCyc_GHY5_3036_MONOMER or MetaCyc_GHY5_3558_MONOMER

11. 4-(2-Aminoethyl)-1,2-benzenediol:oxygen oxidoreductase(deaminating)(flavin-containing), EC 1.4.3.21, 1.4.3.4, 1.4.3.6, 1.4.9.2
   H2O + dopamine + dioxygen <=> 3,4-dihydroxyphenylacetaldehyde + NH4(+) + hydrogen peroxide  (intracellular)
   Genes: VEIS_RS03950 [Veis_0808]

12. L-Normetanephrine:oxygen oxidoreductase (deaminating) (copper-containing), EC 1.4.3.4
   H2O + dioxygen + L-Normetanephrine <=> NH4(+) + 3-methoxy-4-hydroxyphenylglycolaldehyde + hydrogen peroxide  (intracellular)
   Genes: VEIS_RS03950 [Veis_0808]

13. L-Metanephrine:oxygen oxidoreductase (deaminating) (flavin-containing), EC 1.4.3.4
   H(+) + H2O + dioxygen + Metanephrine <=> H(+) + 3-methoxy-4-hydroxyphenylglycolaldehyde + hydrogen peroxide + methylammonium  (intracellular)
   Genes: VEIS_RS03950 [Veis_0808]

14. 3-Methoxy-4-hydroxyphenylglycolaldehyde:NAD+ oxidoreductase, EC 1.2.1.3, 1.2.1.5
   2 H(+) + NADH(2-) + vanillylmandelate <=> 3-methoxy-4-hydroxyphenylglycolaldehyde + H2O + NAD(+)  (intracellular)
   Genes: MetaCyc_GHY5_2717_MONOMER or MetaCyc_GHY5_3036_MONOMER or MetaCyc_GHY5_3558_MONOMER

15. 3-Methoxytyramine:oxygen oxidoreductase (deaminating) (copper-containing), EC 1.4.3.4
   H2O + 3-methoxytyramine + dioxygen <=> NH4(+) + hydrogen peroxide + (4-hydroxy-3-methoxyphenyl)acetaldehyde  (intracellular)
   Genes: VEIS_RS03950 [Veis_0808]

16. Tyramine:oxygen oxidoreductase(deaminating)(flavin-containing), EC 1.4.3.21, 1.4.3.22, 1.4.3.4, 1.4.3.6, 1.4.9.2
   H2O + dioxygen + tyramine <=> NH4(+) + hydrogen peroxide + (4-hydroxyphenyl)acetaldehyde  (intracellular)
   Genes: VEIS_RS03950 [Veis_0808]

17. L-Tyrosine:oxygen oxidoreductase (deaminating), EC 1.4.3.2
   H(+) + H2O + dioxygen + L-tyrosine zwitterion <=> H(+) + NH4(+) + 3-(4-hydroxyphenyl)pyruvate + hydrogen peroxide  (intracellular)
   Genes: VEIS_RS11610 [Veis_2370] or VEIS_RS14130 [Veis_2902] or VEIS_RS21165 [Veis_4374]

18. 4-Hydroxyphenylpyruvate:oxygen oxidoreductase (hydroxylating,decarboxylating), EC 1.13.11.27
   CO(2) + homogentisate <=> 3-(4-hydroxyphenyl)pyruvate + dioxygen  (intracellular)
   Genes: hppD [Veis_2137] or MetaCyc_GHY5_2158_MONOMER

19. L-tyrosine:2-oxoglutarate aminotransferase, EC 2.6.1.1, 2.6.1.5, 2.6.1.57, 2.6.1.9
   2-oxoglutarate + L-tyrosine zwitterion <=> 3-(4-hydroxyphenyl)pyruvate + L-glutamate  (intracellular)
   Genes: VEIS_RS14130 [Veis_2902] or VEIS_RS21165 [Veis_4374] or VEIS_RS11610 [Veis_2370]

20. L-tyrosine:pyruvate aminotransferase, EC 2.6.1.58
   pyruvate + L-tyrosine zwitterion <=> 3-(4-hydroxyphenyl)pyruvate + L-alanine zwitterion  (intracellular)
   Genes: VEIS_RS11610 [Veis_2370] or VEIS_RS14130 [Veis_2902] or VEIS_RS21165 [Veis_4374]

21. Gentisate:oxygen 1,2-oxidoreductase (decyclizing), EC 1.13.11.4
   H(+) + 3-maleylpyruvate <=> dioxygen + 2,5-dihydroxybenzoate  (intracellular)
   Genes: VEIS_RS20410 [Veis_4214] or MetaCyc_GHY5_4262_MONOMER

22. Homogentisate:oxygen 1,2-oxidoreductase (decyclizing), EC 1.13.11.5
   H(+) + 4-maleylacetoacetate <=> homogentisate + dioxygen  (intracellular)

23. 4-hydroxy-2-oxo-heptandioate succinate semialdehyde-lyase (pyruvate-forming), EC 4.1.2.-, 4.1.2.n4
   4-oxobutanoate + pyruvate <=> 4-hydroxy-2-ketopimelate  (intracellular)
   Genes: VEIS_RS03890 [Veis_0796]

24. R04895, EC 4.2.1.-
   2-oxohept-3-enedioate + H2O <=> 4-hydroxy-2-ketopimelate  (intracellular)
   Genes: hpaH [Veis_2410]

25. R04131, EC 4.2.1.-
   H2O + 2-Oxohept-3-enedioate <=> 4-hydroxy-2-ketopimelate  (intracellular)
   Genes: hpaH [Veis_2410]

26. 3-Maleylpyruvate cis-trans-isomerase, EC 5.2.1.2, 5.2.1.4
   3-maleylpyruvate <=> 3-fumarylpyruvate  (intracellular)
   Genes: maiA [Veis_3821]

27. 3-fumarylpyruvate fumarylhydrolase, EC 3.7.1.-, 3.7.1.20, 3.7.1.5
   H2O + 3-fumarylpyruvate <=> H(+) + pyruvate + fumarate(2-)  (intracellular)
   Genes: VEIS_RS18500 [Veis_3822]

28. 4-fumarylacetoacetate fumarylhydrolase, EC 3.7.1.2
   H2O + 4-fumarylacetoacetate(2-) <=> H(+) + acetoacetate + fumarate(2-)  (intracellular)
   Genes: VEIS_RS04875 [Veis_0991] or MetaCyc_GHY5_999_MONOMER or MetaCyc_GHY5_2654_MONOMER or MetaCyc_GHY5_3868_MONOMER or MetaCyc_GHY5_4348_MONOMER or MetaCyc_GHY5_4682_MONOMER

29. 5-Carboxymethyl-2-hydroxymuconate delta2,delta4-2-oxo,delta3-isomerase, EC 5.3.3.10
   (3E)-5-oxopent-3-ene-1,2,5-tricarboxylate <=> 5-Carboxy-2-oxohept-3-enedioate  (intracellular)
   Genes: VEIS_RS11805 [Veis_2409]

30. 4-Maleylacetoacetate cis-trans-isomerase, EC 5.2.1.2
   4-maleylacetoacetate <=> 4-fumarylacetoacetate(2-)  (intracellular)
   Genes: MetaCyc_GHY5_3867_MONOMER

Genes: hppD, MetaCyc_GHY5_2158_MONOMER, VEIS_RS15555, VEIS_RS19570, VEIS_RS21865, MetaCyc_GHY5_2167_MONOMER, MetaCyc_GHY5_3237_MONOMER, MetaCyc_GHY5_4089_MONOMER, MetaCyc_GHY5_4328_MONOMER, MetaCyc_GHY5_4572_MONOMER, VEIS_RS03950, VEIS_RS16020, VEIS_RS19490, VEIS_RS21350, MetaCyc_GHY5_91_MONOMER, MetaCyc_GHY5_773_MONOMER, MetaCyc_GHY5_803_MONOMER, MetaCyc_GHY5_906_MONOMER, MetaCyc_GHY5_2256_MONOMER, MetaCyc_GHY5_2382_MONOMER, MetaCyc_GHY5_2532_MONOMER, MetaCyc_GHY5_2711_MONOMER, MetaCyc_GHY5_2847_MONOMER, MetaCyc_GHY5_3267_MONOMER, MetaCyc_GHY5_3335_MONOMER, MetaCyc_GHY5_3609_MONOMER, MetaCyc_GHY5_3854_MONOMER, MetaCyc_GHY5_4073_MONOMER, MetaCyc_GHY5_4465_MONOMER, maiA, VEIS_RS20410, MetaCyc_GHY5_4262_MONOMER, VEIS_RS14130, VEIS_RS21165, VEIS_RS11610, VEIS_RS00850, VEIS_RS11805, hpaH, VEIS_RS03890, VEIS_RS04875, MetaCyc_GHY5_999_MONOMER, MetaCyc_GHY5_2654_MONOMER, MetaCyc_GHY5_3868_MONOMER, MetaCyc_GHY5_4348_MONOMER, MetaCyc_GHY5_4682_MONOMER, VEIS_RS18500, MetaCyc_GHY5_2717_MONOMER, MetaCyc_GHY5_3036_MONOMER, MetaCyc_GHY5_3558_MONOMER, MetaCyc_GHY5_3867_MONOMER